1973156.3 (emmamglass/bacterialvaginosis_interactions): genome-scale metabolic model of Gardnerella sp. KA00735
File 1973156.3.sbml in the GitHub repository emmamglass/bacterialvaginosis_interactions.

The model has 753 reactions, 783 metabolites and 364 genes. Metabolites by compartment: cytosol 677, extracellular 106.
The model file names no subsystems; reactions are grouped by the subsystem or pathway that their identifiers have in BiGG, VMH, KEGG or MetaCyc, so a group may be only a fragment of its pathway.

Subsystems (reactions, genes):
- Exchange and demand reactions: 107, 0
- Reactions with no subsystem: 93, 44
- Transport: 71, 0
- Purine metabolism: 62, 53
- Pyrimidine metabolism: 34, 33
- Fatty acid biosynthesis: 33, 5
- Glycolysis / Gluconeogenesis: 15, 21
- Phenylalanine, tyrosine and tryptophan biosynthesis: 14, 12
- Arginine and proline metabolism: 14, 10
- Cysteine and methionine metabolism: 13, 17
- Pentose phosphate pathway: 13, 17
- Glycine, serine and threonine metabolism: 12, 11
- Nicotinate and nicotinamide metabolism: 12, 11
- One carbon pool by folate: 11, 7
- Amino sugar and nucleotide sugar metabolism: 11, 8
- Folate biosynthesis: 10, 6
- Starch and sucrose metabolism: 9, 13
- Terpenoid backbone biosynthesis: 9, 6
- Peptidoglycan biosynthesis: 8, 8
- Pantothenate and CoA biosynthesis: 8, 5
- Alanine, aspartate and glutamate metabolism: 8, 12
- Thiamine metabolism: 8, 7
- Glycerophospholipid metabolism: 7, 6
- Porphyrin and chlorophyll metabolism: 7, 10
- Drug metabolism - other enzymes: 6, 6
- Tyrosine metabolism: 5, 5
- Galactose metabolism: 5, 11
- Sphingolipid metabolism: 5, 5
- Phenylalanine metabolism: 5, 8
- Glyoxylate and dicarboxylate metabolism: 5, 3
- Lysine biosynthesis: 4, 7
- Pyruvate metabolism: 4, 4
- Streptomycin biosynthesis: 4, 5
- Fructose and mannose metabolism: 4, 4
- Selenocompound metabolism: 4, 9
- Riboflavin metabolism: 4, 4
- Glycerolipid metabolism: 4, 6
- Valine, leucine and isoleucine degradation: 4, 3
- Vitamin B6 metabolism: 4, 2
- Drug metabolism - cytochrome P450: 3, 1
- Valine, leucine and isoleucine biosynthesis: 3, 3
- Carbon fixation in photosynthetic organisms: 3, 4
- Methane metabolism: 3, 3
- Propanoate metabolism: 3, 3
- Taurine and hypotaurine metabolism: 3, 2
- D-Glutamine and D-glutamate metabolism: 3, 6
- Citrate cycle (TCA cycle): 3, 4
- Aminobenzoate degradation: 3, 3
- Chloroalkane and chloroalkene degradation: 2, 3
- Naphthalene degradation: 2, 2
- Fatty Acid Degradation: 2, 3
- superpathway of seleno-compound metabolism: 2, 2
- D-Alanine metabolism: 2, 3
- Aminoacyl-tRNA biosynthesis: 2, 4
- Nitrogen metabolism: 2, 4
- Butanoate metabolism: 2, 2
- molybdenum cofactor biosynthesis: 2, 4
- Tryptophan metabolism: 2, 3
- Glutathione metabolism: 2, 1
- Inositol phosphate metabolism: 2, 1
- Ubiquinone and other terpenoid-quinone biosynthesis: 2, 2
- Cyanoamino acid metabolism: 2, 1
- Biotin metabolism: 2, 2
- Carotenoid biosynthesis: 2, 0
- hypotaurine degradation: 2, 0
- canavanine degradation: 2, 0
- pyoverdine I biosynthesis: 2, 0
- Metabolism of xenobiotics by cytochrome P450: 1, 1
- Retinol metabolism: 1, 1
- Sulfur metabolism: 1, 1
- lactose degradation II: 1, 4
- Limonene and pinene degradation: 1, 1
- Caprolactam degradation: 1, 1
- cyanate degradation: 1, 1
- Fatty acid elongation: 1, 1
- enterobacterial common antigen biosynthesis: 1, 1
- Biosynthesis of ansamycins: 1, 2
- Butirosin and neomycin biosynthesis: 1, 1
- base-degraded thiamine salvage: 1, 1
- ribose phosphorylation: 1, 1
- Phenylpropanoid biosynthesis: 1, 1
- Ascorbate and aldarate metabolism: 1, 1
- phenazine-1-carboxylate biosynthesis: 1, 1
- Steroid hormone biosynthesis: 1, 1
- Styrene degradation: 1, 2
- Synthesis and degradation of ketone bodies: 1, 1
- Chlorocyclohexane and chlorobenzene degradation: 1, 1
- Pentose and glucuronate interconversions: 1, 1
- indole-3-acetate degradation: 1, 0
- L-methionine biosynthesis IV (archaea): 1, 0
- superpathway of ergosterol biosynthesis I: 1, 0
- superpathway of phospholipid biosynthesis I (bacteria): 1, 0
- fructoselysine and psicoselysine degradation: 1, 0
- cellulose degradation I (cellulosome): 1, 0
- nitrate reduction V (assimilatory): 1, 0
- poly(ribitol phosphate) wall teichoic acid biosynthesis I (B. subtilis): 1, 0
- nitrogen fixation I (ferredoxin): 1, 0
- hydrogen production I: 1, 0
- iron reduction and absorption: 1, 0

Biomass reaction Biomass Reaction: 0.4 Protein biosynthesis + 0.15 RNA transcription + 0.05 DNA replication + 0.05 Lipid + 0.2 Cell Wall polymer + 0.2 Cofactor Pool + 20 H2O + 20 ATP => Biomass + 20 ADP + 20 Phosphate